One subsystem of Model Exported from COBRA Toolbox (emilpaulitz/PCM), a genome-scale metabolic model of an organism or community that the file does not name: 4 reactions and 2 genes.

reaction | equation | compartment | EC | gene rule | PMID
chorismate hydroxymutase | 2 H+, proton + Chorismate + 2.85024 prot_Q9M9V6 -> Isochorismate | chloroplast | 5.4.4.2 | At1g18870 | -
chorismate hydroxymutase (reversible) | Isochorismate + 9.62747 prot_Q9M9V6 -> 2 H+, proton + Chorismate | chloroplast | 5.4.4.2 | At1g18870 | -
chorismate hydroxymutase | 2 H+, proton + Chorismate + 2.85887 prot_Q9S7H8 -> Isochorismate | chloroplast | 5.4.4.2 | At1g74710 | -
chorismate hydroxymutase (reversible) | Isochorismate + 9.65664 prot_Q9S7H8 -> 2 H+, proton + Chorismate | chloroplast | 5.4.4.2 | At1g74710 | -

Subsystem: MetaCyc:salicylate biosynthesis II